De Novo Triacylglycerol Biosynthesis TG(22:0/22:0/i-21:0) (SMP0102581, PW103621)

Organism: Mus musculus
Category: Metabolite Pathway / Metabolic
Propagated by homology from SMP0036298

Description:
A triglyceride (TG, triacylglycerol, TAG, or triacylglyceride) is an ester derived from glycerol and three fatty acids. Triglycerides are the main constituents of body fat in humans and other animals, as well as vegetable fat. They are also present in the blood to enable the bidirectional transference of adipose fat and blood glucose from the liver, and are a major component of human skin oils (Wikipedia). De novo biosynthesis of triglycerides is also known as the phosphatidic acid pathway, and it is mainly associated with the liver and adipose tissue. All membrane-localized enzymes are coloured dark green in the image. First, dihydroxyacetone phosphate (or glycerone phosphate) from glycolysis is used by the cytosolic enzyme glycerol-3-phosphate dehydrogenase [NAD(+)] to synthesize sn-glycerol 3-phosphate. Second, the mitochondrial outer membrane enzyme glycerol-3-phosphate acyltransferase esterifies an acyl-group to the sn-1 position of sn-glycerol 3-phosphate to form 1-acyl-sn-glycerol 3-phosphate (lysophosphatidic acid or LPA). The next three steps are localized to the endoplasmic reticulum membrane. The enzyme 1-acyl-sn-glycerol-3-phosphate acyltransferase converts LPA into phosphatidic acid (1,2-diacyl-sn-glycerol 3-phosphate) by esterifying an acyl-group to the sn-2 position of the glycerol backbone. Next, magnesium-dependent phosphatidate phosphatase catalyzes the conversion of phosphatidic acid into diacylglycerol. Last, the enzyme diacylglycerol O-acyltransferase synthesizes triacylglycerol from diacylglycerol and a fatty acyl-CoA.

Proteins:
Diacylglycerol O-acyltransferase 1 (Dgat1, Q9Z2A7); Glycerol-3-phosphate acyltransferase 1, mitochondrial (Gpam, Q61586); Phosphatidate phosphatase LPIN1 (Lpin1, Q91ZP3); 1-acyl-sn-glycerol-3-phosphate acyltransferase beta (Agpat2, Q8K3K7); Glycerol-3-phosphate dehydrogenase [NAD(+)], cytoplasmic (Gpd1, P13707)

Metabolites:
Coenzyme A; DG(22:0/22:0/0:0); Dihydroxyacetone phosphate; Docosanoyl-CoA; Glycerol 3-phosphate; Hydrogen Ion; Isoheneicosanoyl-CoA; LPA(22:0/0:0); NAD; NADH; PA(22:0/22:0); Phosphate; TG(22:0/22:0/i-21:0); Water

Reactions:
1. NADH + Dihydroxyacetone phosphate + Hydrogen Ion => NAD + Glycerol 3-phosphate; catalyst: Glycerol-3-phosphate dehydrogenase [NAD(+)], cytoplasmic (Gpd1)
2. Docosanoyl-CoA + Glycerol 3-phosphate => Coenzyme A + LPA(22:0/0:0); catalyst: Glycerol-3-phosphate acyltransferase 1, mitochondrial (Gpam)
3. Transport: LPA(22:0/0:0) [Mitochondrial Outer Membrane] => LPA(22:0/0:0) [Endoplasmic Reticulum Membrane]
4. Docosanoyl-CoA + LPA(22:0/0:0) => Coenzyme A + PA(22:0/22:0); catalyst: 1-acyl-sn-glycerol-3-phosphate acyltransferase beta (Agpat2)
5. PA(22:0/22:0) + Water => DG(22:0/22:0/0:0) + Phosphate; catalyst: Phosphatidate phosphatase LPIN1 (Lpin1)
6. Isoheneicosanoyl-CoA + DG(22:0/22:0/0:0) => Coenzyme A + TG(22:0/22:0/i-21:0); catalyst: Diacylglycerol O-acyltransferase 1 (Dgat1)

Linked pathways:
Glycolysis via Dihydroxyacetone phosphate

References:
PMID 8944226, PMID 3027100, PMID 3755721, PMID 3015943, PMID 11792863, PMID 11138012, PMID 16141072